Galactoglycerolipid metabolism in Pseudomonas aeruginosa PAO1
Subsystem of pair10_40-400REF (csiro/PLUM), a genome-scale metabolic model of Pseudomonas aeruginosa PAO1. It holds 4 reactions.
The model file names no subsystems; reactions are grouped by the subsystem or pathway that their identifiers have in BiGG, VMH, KEGG or MetaCyc, so a group may be only a fragment of its pathway.

1. UDP-galactose-dependent DGDG synthase(14:0/16:0) (DGDGS_MYRS_PALM_c)
   1,2-Diacyl-3-O-galactosyl-sn-glycerol(14:0/16:0) + UDPgalactose -> Digalactosyl-diacylglycerol(14:0/16:0) + H+ + UDP  (cytosol)

2. Monogalactosyldiacylglycerol synthase(18:1(9Z)/16:1(9Z)) (MGDGS_OLE_HDE_c)
   1,2-Diacyl-sn-glycerol (1-(9Z)-octadecenoyl,2-(9Z)-hexadecenoyl, 18:1(9Z)/16:1(9Z)) + UDPgalactose -> H+ + Monogalactosyldiacylglycerol (1-(9Z)-octadecenoyl,2-(9Z)-hexadecenoyl, 18:1(9Z)/16:1(9Z)) + UDP  (cytosol)

3. Galactolipid galactosyltransferase(18:1(9Z)/16:1(9Z)) (GGGT_OLE_HDE_4_c)
   1,2-Diacyl-3-beta-D-galactosyl-sn-glycerol (n-C16) + Monogalactosyldiacylglycerol (1-(9Z)-octadecenoyl,2-(9Z)-hexadecenoyl, 18:1(9Z)/16:1(9Z)) -> 1,2-Diacyl-sn-glycerol (dihexadecanoyl, n-C16:0) + Digalactosyldiacylglycerol (1-(9Z)-octadecenoyl,2-(9Z)-hexadecenoyl, 18:1(9Z)/16:1(9Z))  (cytosol)

4. Galactolipid galactosyltransferase(16:0/16:0) (GGGT_PALM_PALM_2_c)
   1,2-Diacyl-3-O-galactosyl-sn-glycerol(20:5(5Z,8Z,11Z,14Z,17Z)/16:1(9Z)) + 1,2-Diacyl-3-beta-D-galactosyl-sn-glycerol (n-C16) -> Digalactosyl-diacylglycerol(n-C16) + 1,2-Diacyl-sn-glycerol(20:5(5Z,8Z,11Z,14Z,17Z)/16:1(9Z))  (cytosol)